AGORA2 Acinetobacter baumannii ABNIH19: Terpenoid backbone biosynthesis
Organism: Acinetobacter baumannii ABNIH19
14 reactions and 8 genes.

1. 1-deoxy-D-xylulose 5-phosphate synthase, EC 4.1.3.37
   Glyceraldehyde 3-phosphate + H+ + Pyruvate -> CO2 + 1-deoxy-D-xylulose 5-phosphate  (cytosol)
   Genes: 1094483.3.2758.peg

2. 1-deoxy-D-xylulose reductoisomerase, reversible, EC 1.1.1.267
   1-deoxy-D-xylulose 5-phosphate + H+ + NADPH <-> 2-C-methyl-D-erythritol 4-phosphate + NADP+  (cytosol)
   Genes: ABNIH19_RS30935

3. 2-C-methyl-D-erythritol 4-phosphate cytidylyltransferase, EC 2.7.7.60
   2-C-methyl-D-erythritol 4-phosphate + CTP + H+ -> 4-(cytidine 5-diphospho)-2-C-methyl-D-erythritol + Diphosphate  (cytosol)
   Genes: ABNIH19_RS28590

4. 4-(cytidine 5-diphospho)-2-C-methyl-D-erythritol kinase, EC 2.7.1.148
   4-(cytidine 5-diphospho)-2-C-methyl-D-erythritol + ATP -> 2-phospho-4-(cytidine 5-diphospho)-2-C-methyl-D-erythritol + ADP + H+  (cytosol)
   Genes: ABNIH19_RS24600

5. 2-C-methyl-D-erythritol 2,4-cyclodiphosphate synthase, EC 4.6.1.12
   2-phospho-4-(cytidine 5-diphospho)-2-C-methyl-D-erythritol -> 2-C-methyl-D-erythritol 2,4-cyclodiphosphate + CMP  (cytosol)
   Genes: ABNIH19_RS30880

6. 2C-methyl-D-erythritol 2,4 cyclodiphosphate dehydratase, EC 1.17.7.1
   2-C-methyl-D-erythritol 2,4-cyclodiphosphate + NADH -> 1-hydroxy-2-methyl-2-(E)-butenyl 4-diphosphate + H2O + NAD+  (cytosol)
   Genes: ABNIH19_RS21815

7. 1-hydroxy-2-methyl-2-(E)-butenyl 4-diphosphate reductase (dmpp), EC 1.17.1.2
   1-hydroxy-2-methyl-2-(E)-butenyl 4-diphosphate + H+ + NADH -> Dimethylallyl diphosphate + H2O + NAD+  (cytosol)
   Genes: ABNIH19_RS33135

8. 4-hydroxy-3-methylbut-2-enyl diphosphate reductase (NADP), reversible, EC 1.17.1.2
   1-hydroxy-2-methyl-2-(E)-butenyl 4-diphosphate + H+ + NADPH <-> Dimethylallyl diphosphate + H2O + NADP+  (cytosol)
   Genes: ABNIH19_RS33135

9. 1-hydroxy-2-methyl-2-(E)-butenyl 4-diphosphate reductase (ipdp), EC 1.17.1.2
   1-hydroxy-2-methyl-2-(E)-butenyl 4-diphosphate + H+ + NADH -> H2O + Isopentenyl diphosphate + NAD+  (cytosol)
   Genes: ABNIH19_RS33135

10. all-trans-Heptaprenyltransferase, EC 2.5.1.90
   all-trans-Heptaprenyl diphosphate + Isopentenyl diphosphate -> all-trans-Octaprenyl diphosphate + Diphosphate  (cytosol)

11. trans-hexaprenyltranstransferase, EC 2.5.1.30
   all-trans-Hexaprenyl diphosphate + Isopentenyl diphosphate -> all-trans-Heptaprenyl diphosphate + Diphosphate  (cytosol)

12. Hexaprenyl-pyrophosphate-synthase, EC 2.5.1.83
   Farnesyl diphosphate + 3 Isopentenyl diphosphate -> all-trans-Hexaprenyl diphosphate + 3 Diphosphate  (cytosol)

13. isopentenyl-diphosphateNAD(P)+ oxidoreductase, EC 1.17.1.2
   1-hydroxy-2-methyl-2-(E)-butenyl 4-diphosphate + H+ + NADPH -> H2O + Isopentenyl diphosphate + NADP+  (cytosol)
   Genes: ABNIH19_RS33135

14. solanesyl-diphosphate:4-hydroxybenzoate nonaprenyltransferase
   4-hydroxybenzoate + all-trans-Nonaprenyl diphosphate; solanesyl diphosphate <-> Nonaprenyl-4-hydroxybenzoate + Diphosphate  (cytosol)
   Genes: ABNIH19_RS34910